One subsystem of 1262756.0 (lanl/friendlyNets), a genome-scale metabolic model of Blautia sp. CAG:257: 13 reactions and 14 genes.
The model file names no subsystems; reactions are grouped by the subsystem or pathway that their identifiers have in BiGG, VMH, KEGG or MetaCyc, so a group may be only a fragment of its pathway.

reaction | equation | compartment | EC | gene rule | PMID
ATP:oxaloacetate carboxy-lyase (transphosphorylating;phosphoenolpyruvate-forming) | Oxaloacetate + ATP → CO2 + Phosphoenolpyruvate + ADP | cytosol | 4.1.1.49 | CDA06402.1 | -
2-phospho-D-glycerate hydro-lyase (phosphoenolpyruvate-forming) | 2-Phospho-D-glycerate ⇌ H2O + Phosphoenolpyruvate | cytosol | 4.2.1.11 | CDA05883.1 | -
ATP:pyruvate 2-O-phosphotransferase | ATP + Pyruvate → ADP + Phosphoenolpyruvate + H+ | cytosol | 2.7.1.40 | CDA04592.1 | -
Salicin 6-phosphate glucohydrolase | H2O + Salicin-6P → beta-D-Glucose 6-phosphate + Saligenin | cytosol | 3.2.1.86 | CDA05091.1 | -
beta-D-Glucose 6-phosphate ketol-isomerase | beta-D-Glucose 6-phosphate ⇌ D-fructose-6-phosphate | cytosol | 5.3.1.9 | CDA06032.1 or CDA04797.1 | -
D-Glyceraldehyde-3-phosphate:NAD+ oxidoreductase(phosphorylating) | NAD + Phosphate + Glyceraldehyde3-phosphate ⇌ 1,3-Bisphospho-D-glycerate + NADH + H+ | cytosol | 1.2.1.12, 1.2.1.59 | CDA06007.1 | -
ATP:3-phospho-D-glycerate 1-phosphotransferase | ATP + 3-Phosphoglycerate ⇌ ADP + 1,3-Bisphospho-D-glycerate | cytosol | 2.7.2.3 | CDA06008.1 | -
D-glyceraldehyde-3-phosphate aldose-ketose-isomerase | Glyceraldehyde3-phosphate ⇌ Glycerone-phosphate | cytosol | 5.3.1.1 | CDA06009.1 | -
Arbutin 6-phosphate glucohydrolase | H2O + Arbutin-6P → Quinol + beta-D-Glucose 6-phosphate | cytosol | 3.2.1.86 | CDA05091.1 | -
Ethanol:NAD+ oxidoreductase | Ethanol + NAD ⇌ NADH + H+ + Acetaldehyde | cytosol | 1.1.1.1, 1.1.1.71 | CDA06302.1 | -
Acetaldehyde:NAD+ oxidoreductase | H2O + NAD + Acetaldehyde → NADH + Acetate + 2 H+ | cytosol | 1.2.1.3, 1.2.1.5 | CDA05839.1 | -
pyruvate:thiamin diphosphate acetaldehydetransferase (decarboxylating) | Pyruvate + TPP + H+ → 2-Hydroxyethyl-ThPP + CO2 | cytosol | 1.2.4.1, 2.2.1.6, 4.1.1.1 | CDA05138.1 and CDA05354.1 | -
D-glucose 1-epimerase | D-Glucose ⇌ beta-D-Glucose | cytosol | 5.1.3.3 | CDA06587.1 | -

Genes: CDA06402.1, CDA04592.1, CDA05091.1, CDA06007.1, CDA05839.1, CDA06032.1, CDA04797.1, CDA06009.1, CDA06008.1, CDA06302.1, CDA05138.1, CDA05354.1, CDA05883.1, CDA06587.1

Subsystem: Glycolysis / Gluconeogenesis